One subsystem of Path2Models BMID000000140911, a genome-scale metabolic model of Haloarcula hispanica (strain ATCC 33960 / DSM 4426 / JCM 8911 / NBRC 102182 / NCIMB 2187 / VKM B-1755): 3 reactions and 13 genes.
The model assigns no subsystems; reactions are grouped by the KEGG pathway of their KEGG reaction, so a group may be only a fragment of its pathway. Arrows are two-way because the pipeline did not curate directions.

1. butanoyl-CoA:acetyl-CoA C-butanoyltransferase, EC 2.3.1.155, 2.3.1.16, 2.3.1.9
   CoA + 3-oxohexanoyl-CoA <=> acetyl-CoA(4-) + butanoyl-CoA  (intracellular)
   Genes: HAH_RS03490 [HAH_0717] or HAH_RS07450 [HAH_1533] or HAH_RS07595 [HAH_1562] or HAH_RS16790 [HAH_4356] or HAH_RS16930 [HAH_4385]

2. Palmitoyl-CoA hydrolase, EC 3.1.2.2, 3.1.2.22
   H2O + palmitoyl-CoA <=> H(+) + palmitate + CoA  (intracellular)
   Genes: HAH_RS08165 [HAH_1681] or MetaCyc_GIY3_1197_MONOMER or MetaCyc_GIY3_2905_MONOMER

3. (S)-Hydroxydecanoyl-CoA hydro-lyase, EC 4.2.1.17, 4.2.1.74
   H2O + trans-dec-2-enoyl-CoA <=> (S)-3-hydroxydecanoyl-CoA  (intracellular)
   Genes: MetaCyc_GIY3_1469_MONOMER or MetaCyc_GIY3_2481_MONOMER or MetaCyc_GIY3_2911_MONOMER or MetaCyc_GIY3_3451_MONOMER or MetaCyc_GIY3_3466_MONOMER

Subsystem: Fatty acid elongation